A KEGG organism pathway
Organism: Listeria ivanovii subsp. londoniensis WSLC 30151 (Prokaryotes > Bacteria > Bacilli > Listeria)
Derived from the reference map by orthology, which does not show that the pathway is active here.

Reaction sequence 1 (genes listed for only part of it):
(1) Malonyl-[acyl-carrier protein] => Malonyl-[acp] methyl ester. Reaction R09543. No gene is listed for this step.
(2) Malonyl-[acp] methyl ester => 3-Ketoglutaryl-[acp] methyl ester. Malonyl-[acp] methyl ester + Malonyl-[acyl-carrier protein] <=> 3-Ketoglutaryl-[acp] methyl ester + CO2 + Acyl-carrier protein (R10115, EC 2.3.1.179). Catalysed by 3-oxoacyl-[acyl-carrier-protein] synthase II: JL53_12175.
(3) 3-Ketoglutaryl-[acp] methyl ester => 3-Hydroxyglutaryl-[acp] methyl ester. 3-Ketoglutaryl-[acp] methyl ester + NADPH + H+ <=> 3-Hydroxyglutaryl-[acp] methyl ester + NADP+ (R10116, EC 1.1.1.100). Catalysed by 3-oxoacyl-[acyl-carrier protein] reductase: JL53_02480, fabG (JL53_07750), JL53_10085.
(4) 3-Hydroxyglutaryl-[acp] methyl ester => Enoylglutaryl-[acp] methyl ester. 3-Hydroxyglutaryl-[acp] methyl ester <=> Enoylglutaryl-[acp] methyl ester + H2O (R10117, EC 4.2.1.59). Catalysed by 3-hydroxyacyl-[acyl-carrier-protein] dehydratase: JL53_13520.
(5) Enoylglutaryl-[acp] methyl ester => Glutaryl-[acp] methyl ester. Enoylglutaryl-[acp] methyl ester + NADPH + H+ <=> Glutaryl-[acp] methyl ester + NADP+ (R10118, EC 1.3.1.10). Catalysed by enoyl-[acyl-carrier protein] reductase I: JL53_05595.
(6) Glutaryl-[acp] methyl ester => 3-Ketopimeloyl-[acp] methyl ester. Glutaryl-[acp] methyl ester + Malonyl-[acyl-carrier protein] <=> 3-Ketopimeloyl-[acp] methyl ester + CO2 + Acyl-carrier protein (R10119, EC 2.3.1.179). Catalysed by 3-oxoacyl-[acyl-carrier-protein] synthase II: JL53_12175.
(7) 3-Ketopimeloyl-[acp] methyl ester => 3-Hydroxypimeloyl-[acp] methyl ester. 3-Ketopimeloyl-[acp] methyl ester + NADPH + H+ <=> 3-Hydroxypimeloyl-[acp] methyl ester + NADP+ (R10120, EC 1.1.1.100). Catalysed by 3-oxoacyl-[acyl-carrier protein] reductase: JL53_02480, fabG, JL53_10085.
(8) 3-Hydroxypimeloyl-[acp] methyl ester => Enoylpimeloyl-[acp] methyl ester. 3-Hydroxypimeloyl-[acp] methyl ester <=> Enoylpimeloyl-[acp] methyl ester + H2O (R10121, EC 4.2.1.59). Catalysed by 3-hydroxyacyl-[acyl-carrier-protein] dehydratase: JL53_13520.
(9) Enoylpimeloyl-[acp] methyl ester => Pimeloyl-[acyl-carrier protein] methyl ester. Enoylpimeloyl-[acp] methyl ester + NADPH + H+ <=> Pimeloyl-[acyl-carrier protein] methyl ester + NADP+ (R10122, EC 1.3.1.10). Catalysed by enoyl-[acyl-carrier protein] reductase I: JL53_05595.
(10) Pimeloyl-[acyl-carrier protein] methyl ester => Pimeloyl-[acyl-carrier protein]. Reaction R09725. No gene is listed for this step.

Further reactions:
  Biotin => Biotinyl-5'-AMP. ATP + Biotin <=> Diphosphate + Biotinyl-5'-AMP (R01074, EC 6.3.4.15). Catalysed by BirA family transcriptional regulator, biotin operon repressor / biotin---[acetyl-CoA-carboxylase] ligase: JL53_10610.
  Biotinyl-5'-AMP => Holo-[carboxylase]. Biotinyl-5'-AMP + Apo-[carboxylase] <=> AMP + Holo-[carboxylase] (R05145, EC 6.3.4.15). Catalysed by BirA family transcriptional regulator, biotin operon repressor / biotin---[acetyl-CoA-carboxylase] ligase: JL53_10610.

The pathway described above: Biotin metabolism - Listeria ivanovii subsp. londoniensis WSLC 30151
KEGG pathway lio00780
Class: Metabolism > Metabolism of cofactors and vitamins
